One subsystem of 1307428.4 (emmamglass/PATHGENN), a genome-scale metabolic model of Fusobacterium nucleatum subsp. nucleatum ChDC F316: 26 reactions and 30 genes.
The model file names no subsystems; reactions are grouped by the subsystem or pathway that their identifiers have in BiGG, VMH, KEGG or MetaCyc, so a group may be only a fragment of its pathway.
Identifiers like hhm:BN341_18130 are KEGG genes, often of other species, which seem to stand in for this genome's matching genes.

1. CTP synthase, EC 6.3.4.2
   L-Glutamine + UTP + H2O + ATP → CTP + ADP + Phosphate + L-Glutamate + 2 H+  (cytosol)
   Genes: hhm:BN341_18130

2. 2'-Deoxyuridine 5'-Triphosphate:Oxydized-Thioredoxin 2'-Oxidoreductase, EC 1.17.4.2
   CTP + trdrd → H2O + dCTP + trdox  (cytosol)

3. 2'-Deoxyuridine 5'-diphosphate:oxidized-thioredoxin, EC 1.17.4.1
   UDP + trdrd ⇌ dUDP + trdox + H2O  (cytosol)
   Genes: fne:FSDG_01388 or fnu:FN0102 or psor:RSJ16_14285

4. ATP:dUMP phosphotransferase, EC 2.7.4.4, 2.7.4.9
   ATP + H+ + dUMP ⇌ ADP + dUDP  (cytosol)
   Genes: fnu:FN1323

5. 2'-Deoxycytidine diphosphate:oxidized-thioredoxin 2'-oxidoreductase, EC 1.17.4.1
   CDP + trdrd ⇌ dCDP + H2O + trdox  (cytosol)
   Genes: fne:FSDG_01388 or fnu:FN0102 or psor:RSJ16_14285

6. Cytidylate Kinase, EC 2.7.4.14, 2.7.4.25
   ATP + H+ + dCMP ⇌ ADP + dCDP  (cytosol)
   Genes: fnu:FN1607

7. Thioredoxin Reductase (Nadph), EC 1.6.4.5, 1.8.1.9
   NADPH + H+ + trdox ⇌ NADP + trdrd  (cytosol)
   Genes: fnu:FN1163 or fnu:FN1984 or tsm:ASU32_13775

8. Utp:Ammonia Ligase (Adp-Forming), EC 6.3.4.2
   ATP + NH3 + UTP → ADP + Phosphate + CTP + 2 H+  (cytosol)
   Genes: hhm:BN341_18130

9. 3-Hydroxypropionate:Nadp+ Oxidoreductase, EC 1.1.1.-, 1.1.1.298
   Hydracrylic acid + NADP ⇌ 3-Oxopropanoate + NADPH + H+  (cytosol)
   Genes: amyt:AMYT_0392 or fus:HMPREF0409_00115

10. OPRT, EC 2.4.2.10
   Orotidylic acid + PPi + H+ ⇌ Orotate + PRPP  (cytosol)
   Genes: fnu:FN0427

11. UMP diphosphorylase, EC 2.4.2.9
   Uracil + PRPP → UMP + PPi + H+  (cytosol)
   Genes: fnu:FN0483 or fnu:FN0418

12. Ump Kinase, EC 2.7.4.14, 2.7.4.22, 2.7.4.4
   ATP + H+ + UMP ⇌ ADP + UDP  (cytosol)
   Genes: fnu:FN1622 or fnu:FN1607

13. (S)-Dihydroorotate:Nad+ Oxidoreductase, EC 1.3.1.14, 1.3.3.2
   S-Dihydroorotate + NAD ⇌ NADH + H+ + Orotate  (cytosol)
   Genes: oih:OB1493 or fnu:FN0424

14. Dutp Pyrophosphatase, EC 3.6.1.19, 3.6.1.23
   dUTP + H2O → dUMP + PPi + 2 H+  (cytosol)
   Genes: ntr:B0W44_04475 or fnc:HMPREF0946_00489 or cst:CLOST_0588

15. Dcmp Aminohydrolase, EC 3.5.4.12
   dCMP + H2O + H+ ⇌ NH3 + dUMP  (cytosol)
   Genes: fnu:FN1902

16. 5,10-Methylenetetrahydrofolate:dUMP C-methyltransferase, EC 2.1.1.45
   5-10-Methylenetetrahydrofolate + dUMP → dTMP + Dihydrofolate  (cytosol)
   Genes: fnu:FN0240

17. Thymidylate Kinase, EC 2.7.4.12, 2.7.4.13, 2.7.4.9
   dTMP + ATP + H+ ⇌ dTDP + ADP  (cytosol)
   Genes: fnu:FN1323

18. Atp:Dtdp Phosphotransferase, EC 2.7.4.6
   ATP + dTDP → TTP + ADP  (cytosol)

19. 5-Methylcytosine aminohydrolase, EC 3.5.4.1
   5-Methylcytosine + H2O + H+ ⇌ Thymine + NH3  (cytosol)
   Genes: loki:Lokiarch_40350

20. Cytosine aminohydrolase, EC 3.5.4.1
   Cytosine + H2O + H+ → NH3 + Uracil  (cytosol)
   Genes: loki:Lokiarch_40350

21. deoxyuridine:orthophosphate 2-deoxy-D-ribosyltransferase, EC 2.4.2.1, 2.4.2.23, 2.4.2.3
   Deoxyuridine + Phosphate ⇌ Uracil + deoxyribose-1-phosphate  (cytosol)
   Genes: fnu:FN0435 or apv:Apar_0977

22. Cytidylate Kinase, EC 2.7.4.14, 2.7.4.25
   ATP + CMP + H+ ⇌ ADP + CDP  (cytosol)
   Genes: fnu:FN1607

23. ODCase, EC 4.1.1.23
   H+ + Orotidylic acid → CO2 + UMP  (cytosol)
   Genes: fnu:FN0426

24. CARBPSYN-RXN, EC 6.3.5.5
   H2O + 2 ATP + L-Glutamine + H2CO3 → 2 ADP + Phosphate + L-Glutamate + 2 H+ + Carbamoylphosphate  (cytosol)
   Genes: fnu:FN0422 or fhw:RN87_05155

25. ASPCARBTRANS-RXN, EC 2.1.3.2
   Carbamoylphosphate + L-Aspartate → N-Carbamoyl-L-aspartate + Phosphate + H+  (cytosol)
   Genes: fnu:FN0419

26. Dihydroorotase, EC 3.5.2.3
   H+ + N-Carbamoyl-L-aspartate ⇌ H2O + S-Dihydroorotate  (cytosol)
   Genes: fnu:FN0420

Genes: fne:FSDG_01388, fnu:FN0102, psor:RSJ16_14285, hhm:BN341_18130, fnu:FN0483, fnu:FN0418, fnu:FN1622, fnu:FN1607, amyt:AMYT_0392, fus:HMPREF0409_00115, fnu:FN0427, ntr:B0W44_04475, fnc:HMPREF0946_00489, cst:CLOST_0588, loki:Lokiarch_40350, fnu:FN1163, fnu:FN1984, tsm:ASU32_13775, fnu:FN0435, apv:Apar_0977, oih:OB1493, fnu:FN0424, fnu:FN1902, fnu:FN0419, fnu:FN1323, fnu:FN0420, fnu:FN0426, fnu:FN0240, fnu:FN0422, fhw:RN87_05155

Subsystem: Pyrimidine metabolism